Pathway: Metabolic pathways - Robiginitalea biformata (part 6 of 6)
KEGG pathway rbi01100
Organism: Robiginitalea biformata (Prokaryotes > Bacteria > Bacteroidota > Robiginitalea)
Derived from the reference map by orthology, which does not show that the pathway is active here.

## Further reactions
  Thymidine <=> dTMP. ATP + Thymidine <=> ADP + dTMP (R01567, EC 2.7.1.21). Catalysed by thymidine kinase: RB2501_07405.
  dTTP <=> dTMP. dTTP + H2O <=> dTMP + Diphosphate (R11323, EC 3.6.1.-). Catalysed by nucleoside triphosphate pyrophosphatase: RB2501_13759.
  Thymidine <=> dTMP. dTMP + H2O <=> Thymidine + Orthophosphate (R01569, EC 3.1.3.5). Catalysed by 5'-nucleotidase: RB2501_16049; 5'/3'-nucleotidase: RB2501_08895.
  7,8-Diaminononanoate <=> 8-Amino-7-(carboxyamino)nonanoate. 7,8-Diaminononanoate + CO2 <=> 8-Amino-7-(carboxyamino)nonanoate (R12933, EC 6.3.3.3). Catalysed by dethiobiotin synthetase: RB2501_08020.
  3-Hydroxypimeloyl-CoA <=> 3-Oxopimeloyl-CoA. 3-Hydroxypimeloyl-CoA + NAD+ <=> 3-Oxopimeloyl-CoA + NADH + H+ (R05305, EC 1.1.1.35). Catalysed by 3-hydroxyacyl-CoA dehydrogenase: RB2501_00411.
  3-Oxopimeloyl-CoA <=> Glutaryl-CoA. 3-Oxopimeloyl-CoA + CoA <=> Glutaryl-CoA + Acetyl-CoA (R05586, EC 2.3.1.16). Catalysed by acetyl-CoA acyltransferase: RB2501_00421.
  Biotin <=> Biotinyl-5'-AMP. ATP + Biotin <=> Diphosphate + Biotinyl-5'-AMP (R01074, EC 6.3.4.15). Catalysed by BirA family transcriptional regulator, biotin operon repressor / biotin---[acetyl-CoA-carboxylase] ligase: RB2501_02310.
  Biotinyl-5'-AMP <=> Holo-[carboxylase]. Biotinyl-5'-AMP + Apo-[carboxylase] <=> AMP + Holo-[carboxylase] (R05145, EC 6.3.4.15). Catalysed by BirA family transcriptional regulator, biotin operon repressor / biotin---[acetyl-CoA-carboxylase] ligase: RB2501_02310.
  HCO3- <=> CO2. HCO3- + H+ <=> CO2 + H2O (R10092, EC 4.2.1.1). Catalysed by carbonic anhydrase: RB2501_07585.
  alpha-Maltose 1-phosphate <=> Amylose. alpha-Maltose 1-phosphate + Amylose(n) <=> Orthophosphate + Amylose(n+2) (R09994, EC 2.4.99.16). Catalysed by starch synthase (maltosyl-transferring): RB2501_12672.
  Starch <=> Dextrin. Starch <=> Dextrin + Maltose (R02112, EC 3.2.1.1). Catalysed by alpha-amylase: RB2501_00136, RB2501_12667; maltose alpha-D-glucosyltransferase / alpha-amylase: RB2501_14859.
  Maltodextrin <=> Maltose. Maltodextrin + H2O <=> Maltose (R11262, EC 3.2.1.1). Catalysed by alpha-amylase: RB2501_00136, RB2501_12667; maltose alpha-D-glucosyltransferase / alpha-amylase: RB2501_14859.
  Maltose <=> D-Glucose. Maltose + H2O <=> 2 D-Glucose (R00028, EC 3.2.1.20). Catalysed by alpha-glucosidase: RB2501_12687.
  Maltose <=> D-Glucose. Maltose + Orthophosphate <=> D-Glucose + beta-D-Glucose 1-phosphate (R01555, EC 2.4.1.8). Catalysed by maltose phosphorylase: RB2501_08600.
  Maltose <=> alpha,alpha-Trehalose (R01557, EC 5.4.99.16). Catalysed by maltose alpha-D-glucosyltransferase / alpha-amylase: RB2501_14859.
  Tetrahydrobiopterin <=> 4a-Hydroxytetrahydrobiopterin. L-Phenylalanine + Tetrahydrobiopterin + Oxygen <=> L-Tyrosine + 4a-Hydroxytetrahydrobiopterin (R07211, EC 1.14.16.1). Catalysed by phenylalanine-4-hydroxylase: RB2501_09225.
  4a-Hydroxytetrahydrobiopterin <=> Dihydrobiopterin. 4a-Hydroxytetrahydrobiopterin <=> Dihydrobiopterin + H2O (R04734, EC 4.2.1.96). Catalysed by 4a-hydroxytetrahydrobiopterin dehydratase: RB2501_12919.
  Tetrahydrobiopterin <=> 7,8-Dihydrobiopterin. Tetrahydrobiopterin + NADP+ <=> 7,8-Dihydrobiopterin + NADPH + H+ (R11765, EC 1.5.1.3). Catalysed by dihydrofolate reductase: RB2501_03245.
  O-Acetyl-L-serine <=> S-Sulfo-L-cysteine. O-Acetyl-L-serine + Thiosulfate <=> S-Sulfo-L-cysteine + Acetate (R03132, EC 2.5.1.144). Catalysed by S-sulfo-L-cysteine synthase (O-acetyl-L-serine-dependent): RB2501_15079.
  Naringenin 7-O-beta-D-glucoside <=> Naringin. Naringin + H2O <=> Naringenin 7-O-beta-D-glucoside + beta-L-Rhamnose (R13064, EC 3.2.1.40). Catalysed by alpha-L-rhamnosidase: RB2501_00851, RB2501_00876, RB2501_00896, RB2501_00941.
  Naringenin <=> Naringenin 7-O-beta-D-glucoside. Naringenin 7-O-beta-D-glucoside + H2O <=> Naringenin + beta-D-Glucose (R13081, EC 3.2.1.21). Catalysed by beta-glucosidase: RB2501_00496, RB2501_10632.
  L-2,4-Diaminobutanoate <=> 1,3-Diaminopropane. L-2,4-Diaminobutanoate <=> 1,3-Diaminopropane + CO2 (R07650, EC 4.1.1.86). Catalysed by L-2,4-diaminobutyrate decarboxylase: RB2501_00431.
  (S)-4-Hydroxymandelonitrile <=> Dhurrin. Dhurrin + H2O <=> (S)-4-Hydroxymandelonitrile + beta-D-Glucose (R10035, EC 3.2.1.21). Catalysed by beta-glucosidase: RB2501_00496, RB2501_10632.
  Galactosylceramide <=> Sulfatide. Sulfatide + H2O <=> Galactosylceramide + Sulfate (R04856, EC 3.1.6.8). Catalysed by arylsulfatase A: RB2501_10767.
  L-Ribulose 5-phosphate <=> L-Ribulose. ATP + L-Ribulose <=> ADP + L-Ribulose 5-phosphate (R02439, EC 2.7.1.16). Catalysed by L-ribulokinase: RB2501_09550.
  Molybdoenzyme molybdenum cofactor <=> Guanylyl molybdenum cofactor. Molybdoenzyme molybdenum cofactor + GTP <=> Guanylyl molybdenum cofactor + Diphosphate (R11581, EC 2.7.7.77). Catalysed by molybdenum cofactor guanylyltransferase: RB2501_14939.
  Molybdoenzyme molybdenum cofactor <=> Cytidylyl molybdenum cofactor. Molybdoenzyme molybdenum cofactor + CTP <=> Cytidylyl molybdenum cofactor + Diphosphate (R11582, EC 2.7.7.76). Catalysed by molybdenum cofactor cytidylyltransferase: RB2501_14914.
  5-Oxoproline <=> L-Glutamate. ATP + 5-Oxoproline + 2 H2O <=> ADP + Orthophosphate + L-Glutamate (R00251, EC 3.5.2.9). Catalysed by 5-oxoprolinase (ATP-hydrolysing) subunit A: RB2501_14399; 5-oxoprolinase (ATP-hydrolysing) subunit C: RB2501_14409.
  Propanoate <=> Propanoyl-CoA. ATP + Propanoate + CoA <=> AMP + Diphosphate + Propanoyl-CoA (R00925, EC 6.2.1.1). Catalysed by acetyl-CoA synthetase: RB2501_13069.
  Propanoate <=> Propanoyl phosphate. ATP + Propanoate <=> ADP + Propanoyl phosphate (R01353, EC 2.7.2.1). Catalysed by acetate kinase: RB2501_09610.
  D-Tagatose 6-phosphate <=> D-Tagatose 1,6-bisphosphate. D-Tagatose 6-phosphate + ATP <=> D-Tagatose 1,6-bisphosphate + ADP (R03236, EC 2.7.1.11). Catalysed by 6-phosphofructokinase 1: RB2501_13019, RB2501_13234.
  D-Tagatose 6-phosphate <=> D-Tagatose 1,6-bisphosphate. CTP + D-Tagatose 6-phosphate <=> CDP + D-Tagatose 1,6-bisphosphate (R03237, EC 2.7.1.11). Catalysed by 6-phosphofructokinase 1: RB2501_13019, RB2501_13234.
  D-Tagatose 6-phosphate <=> D-Tagatose 1,6-bisphosphate. UTP + D-Tagatose 6-phosphate <=> UDP + D-Tagatose 1,6-bisphosphate (R03238, EC 2.7.1.11). Catalysed by 6-phosphofructokinase 1: RB2501_13019, RB2501_13234.
  D-Tagatose 6-phosphate <=> D-Tagatose 1,6-bisphosphate. ITP + D-Tagatose 6-phosphate <=> IDP + D-Tagatose 1,6-bisphosphate (R03239, EC 2.7.1.11). Catalysed by 6-phosphofructokinase 1: RB2501_13019, RB2501_13234.
  Putrescine <=> N-Acetylputrescine. Acetyl-CoA + Putrescine <=> CoA + N-Acetylputrescine (R01154, EC 2.3.1.57). Catalysed by diamine N-acetyltransferase: RB2501_16124.
  Creatinine <=> Creatine. Creatinine + H2O <=> Creatine (R01884, EC 3.5.2.10). Catalysed by creatinine amidohydrolase: RB2501_02345.
  L-Glutamate 5-semialdehyde <=> L-Glutamate. L-Glutamate 5-semialdehyde + NAD+ + H2O <=> L-Glutamate + NADH + H+ (R00245, EC 1.2.1.88). Catalysed by 1-pyrroline-5-carboxylate dehydrogenase: RB2501_02650.
  3'-Phosphoadenylyl sulfate <=> Adenylyl sulfate. 3'-Phosphoadenylyl sulfate + H2O <=> Adenylyl sulfate + Orthophosphate (R00508, EC 3.1.3.7). Catalysed by 3'(2'), 5'-bisphosphate nucleotidase: RB2501_13314; bifunctional oligoribonuclease and PAP phosphatase NrnA: RB2501_01710.
  D-Galactose <=> D-Tagatose (R13545, EC 5.3.1.4). Catalysed by L-arabinose isomerase: RB2501_09540.
  Arabinan <=> L-Arabinose. Arabinan + H2O <=> Arabinan + L-Arabinose (R01762, EC 3.2.1.55). Catalysed by alpha-L-arabinofuranosidase: RB2501_09555.
  sn-Glycerol 3-phosphate <=> Glycerone phosphate. sn-Glycerol 3-phosphate + NAD+ <=> Glycerone phosphate + NADH + H+ (R00842, EC 1.1.1.94). Catalysed by glycerol-3-phosphate dehydrogenase (NAD(P)+): RB2501_07725.
  sn-Glycerol 3-phosphate <=> Glycerone phosphate. sn-Glycerol 3-phosphate + NADP+ <=> Glycerone phosphate + NADPH + H+ (R00844, EC 1.1.1.94). Catalysed by glycerol-3-phosphate dehydrogenase (NAD(P)+): RB2501_07725.
  sn-Glycerol 3-phosphate <=> Glycerol. ATP + Glycerol <=> ADP + sn-Glycerol 3-phosphate (R00847, EC 2.7.1.30). Catalysed by glycerol kinase: RB2501_08635.
  sn-Glycerol 3-phosphate <=> Glycerone phosphate. sn-Glycerol 3-phosphate + FAD <=> Glycerone phosphate + FADH2 (R00848, EC 1.1.5.3). Catalysed by glycerol-3-phosphate dehydrogenase: RB2501_07720.
  1,2-Diacyl-sn-glycerol <=> Phosphatidate. ATP + 1,2-Diacyl-sn-glycerol <=> ADP + Phosphatidate (R02240, EC 2.7.1.107). Catalysed by diacylglycerol kinase (ATP): RB2501_14294.
  N-Acetyl-D-glucosamine 6-phosphate <=> N-Acetylmuramic acid 6-phosphate. (R)-Lactate + N-Acetyl-D-glucosamine 6-phosphate <=> N-Acetylmuramic acid 6-phosphate + H2O (R08555, EC 4.2.1.126). Catalysed by N-acetylmuramic acid 6-phosphate etherase: RB2501_01545.
  1-Aminocyclopropane-1-carboxylate <=> 2-Oxobutanoate. 1-Aminocyclopropane-1-carboxylate + H2O <=> 2-Oxobutanoate + Ammonia (R00997, EC 3.5.99.7). Catalysed by 1-aminocyclopropane-1-carboxylate deaminase: RB2501_09245.
  Globotriaosylceramide <=> Globoside. H2O + Globoside <=> N-Acetyl-D-galactosamine + Globotriaosylceramide (R05963, EC 3.2.1.52). Catalysed by hexosaminidase: RB2501_11507.
  GM3 <=> GM2. GM2 + H2O <=> GM3 + N-Acetyl-D-galactosamine (R06004, EC 3.2.1.52). Catalysed by hexosaminidase: RB2501_11507.
  4-Deoxy-L-threo-hex-4-enopyranuronate <=> 5-Dehydro-4-deoxy-D-glucuronate (R13196, EC 4.2.99.25). Catalysed by unsaturated pyranuronate lyase: RB2501_09765.
  Cardiolipin <=> Phosphatidylglycerol. 2 Phosphatidylglycerol <=> Cardiolipin + Glycerol (R07390, EC 2.7.8.-). Catalysed by cardiolipin synthase A/B: RB2501_00296, RB2501_11917.
  D-Glucose 6-phosphate <=> D-Fructose 6-phosphate (R00771, EC 5.3.1.9). Catalysed by glucose-6-phosphate isomerase: RB2501_07865.
  D-Ornithine <=> 5-Amino-2-oxopentanoic acid. D-Ornithine + 2-Oxo acid <=> 5-Amino-2-oxopentanoic acid + D-Amino acid (R02459, EC 2.6.1.21). Catalysed by D-alanine transaminase: RB2501_10712.
  Lactosylceramide sulfate <=> Gangliotriaosylceramide-II3 sulfate. Gangliotriaosylceramide-II3 sulfate + H2O <=> Lactosylceramide sulfate + N-Acetyl-D-galactosamine (R12963, EC 3.2.1.52). Catalysed by hexosaminidase: RB2501_11507.
  Lactosylceramide <=> Lactosylceramide sulfate. Lactosylceramide sulfate + H2O <=> Lactosylceramide + Sulfate (R12961, EC 3.1.6.8). Catalysed by arylsulfatase A: RB2501_10767.
  Glutathione <=> Cys-Gly. Glutathione + H2O <=> Cys-Gly + L-Glutamate (R00494, EC 3.4.19.13). Catalysed by gamma-glutamyltranspeptidase / glutathione hydrolase: RB2501_03385, RB2501_14579.
  Cys-Gly <=> Glycine + L-Cysteine. Cys-Gly + H2O <=> L-Cysteine + Glycine (R00899, EC 3.4.11.2, 3.4.13.-). Catalysed by aminopeptidase N: RB2501_14469; dipeptidase D: RB2501_01725.
  Glutathione <=> (5-L-Glutamyl)-L-amino acid. Glutathione + L-Amino acid <=> Cys-Gly + (5-L-Glutamyl)-L-amino acid (R01262, EC 2.3.2.2). Catalysed by gamma-glutamyltranspeptidase / glutathione hydrolase: RB2501_03385, RB2501_14579.
  R-S-Glutathione <=> R-S-Cysteinylglycine. R-S-Glutathione + H2O <=> R-S-Cysteinylglycine + L-Glutamate (R03916, EC 2.3.2.2). Catalysed by gamma-glutamyltranspeptidase / glutathione hydrolase: RB2501_03385, RB2501_14579.
  R-S-Cysteinylglycine <=> S-Substituted L-cysteine. R-S-Cysteinylglycine + H2O <=> S-Substituted L-cysteine + Glycine (R04951, EC 3.4.11.2, 3.4.13.-). Catalysed by aminopeptidase N: RB2501_14469; dipeptidase D: RB2501_01725.
  Glutathione disulfide <=> Glutathione. 2 Glutathione + NADP+ <=> Glutathione disulfide + NADPH + H+ (R00115, EC 1.8.1.7). Catalysed by glutathione reductase (NADPH): RB2501_04890.
  Nitroalkane <=> Nitrite. Ethylnitronate + Oxygen + Reduced FMN <=> Acetaldehyde + Nitrite + FMN + H2O (R00025, EC 1.13.12.16). Catalysed by nitronate monooxygenase: RB2501_07750.
  Peptide <=> L-Proline. Peptide + H2O <=> L-Proline + Peptide (R00135, EC 3.4.11.5). Catalysed by proline iminopeptidase: RB2501_04430.
  4-Hydroxy-2-oxoglutarate <=> Glyoxylate. 4-Hydroxy-2-oxoglutarate <=> Pyruvate + Glyoxylate (R00470, EC 4.1.3.42). Catalysed by 2-dehydro-3-deoxyphosphogluconate aldolase / (4S)-4-hydroxy-2-oxoglutarate aldolase: RB2501_13624.
  L-Asparagine <=> L-Aspartate. L-Asparagine + H2O <=> L-Aspartate + Ammonia (R00485, EC 3.5.1.1). Catalysed by L-asparaginase: RB2501_03885.
  L-Asparagine <=> L-Aspartate. ATP + L-Aspartate + L-Glutamine + H2O <=> AMP + Diphosphate + L-Asparagine + L-Glutamate (R00578, EC 6.3.5.4). Catalysed by asparagine synthase (glutamine-hydrolysing): RB2501_10447.
  ITP <=> IMP. ITP + H2O <=> IMP + Diphosphate (R00720, EC 3.6.1.66). Catalysed by XTP/dITP diphosphohydrolase: RB2501_00121.
  ITP <=> IDP. ATP + IDP <=> ADP + ITP (R00722, EC 2.7.4.6). Catalysed by nucleoside-diphosphate kinase: RB2501_01705.
  Dolichyl phosphate D-mannose <=> GDP-mannose + Dolichyl phosphate. GDP-mannose + Dolichyl phosphate <=> GDP + Dolichyl phosphate D-mannose (R01009, EC 2.4.1.83). Catalysed by dolichol-phosphate mannosyltransferase: RB2501_08365.
  2-Oxosuccinamate <=> Oxaloacetate. 2-Oxosuccinamate + H2O <=> Oxaloacetate + Ammonia (R00348, EC 3.5.1.3). Catalysed by omega-amidase: RB2501_07905.
  Acyl-[acyl-carrier protein] <=> trans-2,3-Dehydroacyl-[acyl-carrier protein]. Acyl-[acyl-carrier protein] + NADP+ <=> trans-2,3-Dehydroacyl-[acyl-carrier protein] + NADPH + H+ (R01404, EC 1.3.1.10, 1.3.1.104). Catalysed by enoyl-[acyl-carrier protein] reductase I: RB2501_16004; enoyl-[acyl-carrier protein] reductase III: RB2501_14724.
  2-Dehydro-3-deoxy-D-xylonate <=> 2,5-Dioxopentanoate. 2-Dehydro-3-deoxy-D-xylonate <=> 2,5-Dioxopentanoate + H2O (R09186, EC 4.2.1.141). Catalysed by 2-dehydro-3-deoxy-D-arabinonate dehydratase: RB2501_03955.
  D-Xylose <=> D-Xylulose (R01432, EC 5.3.1.5). Catalysed by xylose isomerase: RB2501_04540.
  Cob(I)alamin <=> Cobamide coenzyme. ATP + Cob(I)alamin <=> Triphosphate + Cobamide coenzyme (R01492, EC 2.5.1.17). Catalysed by cob(I)alamin adenosyltransferase: RB2501_11677.
  Deoxycytidine <=> dCMP. dCMP + H2O <=> Deoxycytidine + Orthophosphate (R01664, EC 3.1.3.5). Catalysed by 5'-nucleotidase: RB2501_16049; 5'/3'-nucleotidase: RB2501_08895.
  Deoxycytidine <=> dCMP. ATP + Deoxycytidine <=> ADP + dCMP (R01666, EC 2.7.1.74). Catalysed by deoxyadenosine/deoxycytidine kinase: RB2501_03160.
  Pyridoxal <=> Pyridoxamine. Pyridoxamine + H2O + Oxygen <=> Pyridoxal + Ammonia + Hydrogen peroxide (R01710, EC 1.4.3.5). Catalysed by pyridoxamine 5'-phosphate oxidase: RB2501_12482, RB2501_12784.
  Pyridoxal <=> Pyridoxine. Pyridoxine + Oxygen <=> Pyridoxal + Hydrogen peroxide (R01711, EC 1.4.3.5). Catalysed by pyridoxamine 5'-phosphate oxidase: RB2501_12482, RB2501_12784.
  (R)-S-Lactoylglutathione <=> (R)-Lactate. (R)-S-Lactoylglutathione + H2O <=> Glutathione + (R)-Lactate (R01736, EC 3.1.2.6). Catalysed by hydroxyacylglutathione hydrolase: RB2501_07245, RB2501_09155, RB2501_10237.
  (S)-Lactaldehyde <=> Methylglyoxal. (S)-Lactaldehyde + NADP+ <=> Methylglyoxal + NADPH + H+ (R02260, EC 1.1.1.283). Catalysed by methylglyoxal/glyoxal reductase: RB2501_06505.
  Nicotinamide-beta-riboside <=> Nicotinamide. Nicotinamide-beta-riboside + Orthophosphate <=> Nicotinamide + alpha-D-Ribose 1-phosphate (R02294, EC 2.4.2.1). Catalysed by purine-nucleoside phosphorylase: RB2501_08760.
  Nicotinamide-beta-riboside <=> Nicotinamide D-ribonucleotide. Nicotinamide D-ribonucleotide + H2O <=> Nicotinamide-beta-riboside + Orthophosphate (R02323, EC 3.1.3.5). Catalysed by 5'-nucleotidase: RB2501_16049; 5'/3'-nucleotidase: RB2501_08895.
  Nicotinamide D-ribonucleotide <=> NAD+. ATP + Nicotinamide D-ribonucleotide <=> Diphosphate + NAD+ (R00137, EC 2.7.7.18). Catalysed by nicotinate-nucleotide adenylyltransferase: RB2501_05675.
  L-Rhamnose <=> L-Rhamnulose (R02437, EC 5.3.1.14). Catalysed by L-rhamnose isomerase / sugar isomerase: RB2501_00921.
  2-Dehydro-3-deoxy-L-rhamnonate <=> 2,4-Diketo-3-deoxy-L-fuconate. 2-Dehydro-3-deoxy-L-rhamnonate + NAD+ <=> 2,4-Diketo-3-deoxy-L-fuconate + NADH + H+ (R11339, EC 1.1.1.401). Catalysed by 2-dehydro-3-deoxy-L-rhamnonate dehydrogenase (NAD+): RB2501_01515.
  Deoxycytidine <=> Deoxyuridine. Deoxycytidine + H2O <=> Deoxyuridine + Ammonia (R02485, EC 3.5.4.5). Catalysed by cytidine deaminase: RB2501_09635.
  Deoxyuridine <=> dUMP. ATP + Deoxyuridine <=> ADP + dUMP (R02099, EC 2.7.1.21). Catalysed by thymidine kinase: RB2501_07405.
  Deoxyuridine <=> dUMP. dUMP + H2O <=> Deoxyuridine + Orthophosphate (R02102, EC 3.1.3.5). Catalysed by 5'-nucleotidase: RB2501_16049; 5'/3'-nucleotidase: RB2501_08895.
  Deoxyuridine <=> Uracil. Deoxyuridine + Orthophosphate <=> Uracil + 2-Deoxy-D-ribose 1-phosphate (R02484, EC 2.4.2.3, 2.4.2.4, 2.4.2.1). Catalysed by uridine phosphorylase: RB2501_14674; thymidine phosphorylase: RB2501_04835; purine-nucleoside phosphorylase: RB2501_08760.
  (R)-Lactaldehyde <=> Methylglyoxal. (R)-Lactaldehyde + NAD+ <=> Methylglyoxal + NADH + H+ (R02527, EC 1.1.1.79). Catalysed by glyoxylate/hydroxypyruvate reductase: RB2501_14994.
  (R)-S-Lactoylglutathione <=> Methylglyoxal. (R)-S-Lactoylglutathione <=> Glutathione + Methylglyoxal (R02530, EC 4.4.1.5). Catalysed by lactoylglutathione lyase: RB2501_10897, RB2501_13684.
  beta-D-Fructose 6-phosphate <=> alpha-D-Glucose 6-phosphate. alpha-D-Glucose 6-phosphate <=> beta-D-Fructose 6-phosphate (R02740, EC 5.3.1.9). Catalysed by glucose-6-phosphate isomerase: RB2501_07865.
  3-Oxoacyl-[acyl-carrier protein] <=> (3R)-3-Hydroxyacyl-[acyl-carrier protein]. (3R)-3-Hydroxyacyl-[acyl-carrier protein] + NADP+ <=> 3-Oxoacyl-[acyl-carrier protein] + NADPH + H+ (R02767, EC 1.1.1.100). Catalysed by 3-oxoacyl-[acyl-carrier protein] reductase: RB2501_09760, RB2501_13354, RB2501_14884, RB2501_15174.
  (3R)-3-Hydroxyacyl-[acyl-carrier protein] <=> trans-2,3-Dehydroacyl-[acyl-carrier protein]. (3R)-3-Hydroxyacyl-[acyl-carrier protein] <=> trans-2,3-Dehydroacyl-[acyl-carrier protein] + H2O (R10208, EC 4.2.1.59). Catalysed by 3-hydroxyacyl-[acyl-carrier-protein] dehydratase: RB2501_14729; UDP-3-O-[3-hydroxymyristoyl] N-acetylglucosamine deacetylase / 3-hydroxyacyl-[acyl-carrier-protein] dehydratase: RB2501_15199.
  UDP-N-acetylmuramoyl-L-alanine <=> UDP-N-acetylmuramoyl-L-alanyl-D-glutamate. ATP + UDP-N-acetylmuramoyl-L-alanine + D-Glutamate <=> ADP + Orthophosphate + UDP-N-acetylmuramoyl-L-alanyl-D-glutamate (R02783, EC 6.3.2.9). Catalysed by UDP-N-acetylmuramoylalanine--D-glutamate ligase: RB2501_02870.
  UDP-N-acetylmuramoyl-L-alanyl-gamma-D-glutamyl-L-lysine <=> UDPMurNAc(oyl-L-Ala-D-gamma-Glu-L-Lys-D-Ala-D-Ala). ATP + UDP-N-acetylmuramoyl-L-alanyl-gamma-D-glutamyl-L-lysine + D-Alanyl-D-alanine <=> ADP + Orthophosphate + UDPMurNAc(oyl-L-Ala-D-gamma-Glu-L-Lys-D-Ala-D-Ala) (R04573, EC 6.3.2.10). Catalysed by UDP-N-acetylmuramoyl-tripeptide--D-alanyl-D-alanine ligase: RB2501_09620.
  UDPMurNAc(oyl-L-Ala-D-gamma-Glu-L-Lys-D-Ala-D-Ala) <=> MurAc(oyl-L-Ala-D-gamma-Glu-L-Lys-D-Ala-D-Ala)-diphospho-undecaprenol. UDPMurNAc(oyl-L-Ala-D-gamma-Glu-L-Lys-D-Ala-D-Ala) + di-trans,poly-cis-Undecaprenyl phosphate <=> UMP + MurAc(oyl-L-Ala-D-gamma-Glu-L-Lys-D-Ala-D-Ala)-diphospho-undecaprenol (R05629, EC 2.7.8.13). Catalysed by phospho-N-acetylmuramoyl-pentapeptide-transferase: RB2501_02875.
  MurAc(oyl-L-Ala-D-gamma-Glu-L-Lys-D-Ala-D-Ala)-diphospho-undecaprenol <=> Undecaprenyl-diphospho-N-acetylmuramoyl-(N-acetylglucosamine)-L-alanyl-gamma-D-glutamyl-L-lysyl-D-alanyl-D-alanine. MurAc(oyl-L-Ala-D-gamma-Glu-L-Lys-D-Ala-D-Ala)-diphospho-undecaprenol + UDP-N-acetyl-alpha-D-glucosamine <=> Undecaprenyl-diphospho-N-acetylmuramoyl-(N-acetylglucosamine)-L-alanyl-gamma-D-glutamyl-L-lysyl-D-alanyl-D-alanine + UDP (R05662, EC 2.4.1.227). Catalysed by UDP-N-acetylglucosamine--N-acetylmuramyl-(pentapeptide) pyrophosphoryl-undecaprenol N-acetylglucosamine transferase: RB2501_02860.
  XTP <=> Xanthosine 5'-phosphate. XTP + H2O <=> Xanthosine 5'-phosphate + Diphosphate (R02720, EC 3.6.1.66). Catalysed by XTP/dITP diphosphohydrolase: RB2501_00121.
  Pantetheine <=> Pantetheine 4'-phosphate. ATP + Pantetheine <=> ADP + Pantetheine 4'-phosphate (R02971, EC 2.7.1.33). Catalysed by type III pantothenate kinase: RB2501_08820.
  UDP-N-acetylmuramoyl-L-alanine <=> UDP-N-acetylmuramate. ATP + UDP-N-acetylmuramate + L-Alanine <=> ADP + Orthophosphate + UDP-N-acetylmuramoyl-L-alanine (R03193, EC 6.3.2.8). Catalysed by UDP-N-acetylmuramate--alanine ligase: RB2501_02855.
  3-Carboxy-cis,cis-muconate <=> 3,4-Dihydroxybenzoate. 3,4-Dihydroxybenzoate + Oxygen <=> 3-Carboxy-cis,cis-muconate (R01631, EC 1.13.11.3). Catalysed by protocatechuate 3,4-dioxygenase, beta subunit: RB2501_01006.
  3'-AMP <=> Adenosine. 3'-AMP + H2O <=> Adenosine + Orthophosphate (R01562, EC 3.1.3.6). Catalysed by 5'/3'-nucleotidase: RB2501_08895.
  3'-UMP <=> Uridine. 3'-UMP + H2O <=> Uridine + Orthophosphate (R01877, EC 3.1.3.6). Catalysed by 5'/3'-nucleotidase: RB2501_08895.
  Carbamate <=> Carbamoyl phosphate. ATP + Carbamate <=> ADP + Carbamoyl phosphate (R01395, EC 6.3.5.5). Catalysed by carbamoyl-phosphate synthase large subunit: RB2501_00271; carbamoyl-phosphate synthase small subunit: RB2501_09995.
  D-Allose 6-phosphate <=> D-Allulose 6-phosphate (R09030, EC 5.3.1.6). Catalysed by ribose 5-phosphate isomerase B: RB2501_06910, RB2501_09515.
  L-Selenocysteine <=> L-Alanine + Hydrogen selenide. L-Selenocysteine + Reduced acceptor <=> Hydrogen selenide + L-Alanine + Acceptor (R03599, EC 4.4.1.16). Catalysed by cysteine desulfurase / selenocysteine lyase: RB2501_05930.
  Glutaminyl-tRNA <=> L-Glutamine. ATP + L-Glutamine + tRNA(Gln) <=> AMP + Diphosphate + Glutaminyl-tRNA (R03652, EC 6.1.1.18). Catalysed by glutaminyl-tRNA synthetase: RB2501_06855.
  Phylloquinone <=> Phylloquinol. Phylloquinone + NADH + H+ <=> Phylloquinol + NAD+ (R03816, EC 1.6.5.2). Catalysed by NAD(P)H dehydrogenase (quinone): RB2501_12137.
  3'-CMP <=> Cytidine. 3'-CMP + H2O <=> Cytidine + Orthophosphate (R02370, EC 3.1.3.6). Catalysed by 5'/3'-nucleotidase: RB2501_08895.
  Globoside <=> alpha-D-Galactosyl-(1->4)-beta-D-galactosyl-(1->4)-beta-D-glucosyl-(1<->1)-ceramide. alpha-D-Galactosyl-(1->4)-beta-D-galactosyl-(1->4)-beta-D-glucosyl-(1<->1)-ceramide + N-Acetyl-D-galactosamine <=> Globoside + H2O (R04184, EC 3.2.1.52). Catalysed by hexosaminidase: RB2501_11507.
  N-Acetyl-D-galactosaminyl-(N-acetylneuraminyl)-D-galactosyl-D-glucosylceramide <=> GM3. N-Acetyl-D-galactosaminyl-(N-acetylneuraminyl)-D-galactosyl-D-glucosylceramide + H2O <=> GM3 + N-Acetyl-D-galactosamine (R04586, EC 3.2.1.52). Catalysed by hexosaminidase: RB2501_11507.
  Se-Methyl-L-selenocysteine <=> Methaneselenol. Se-Methyl-L-selenocysteine + H2O <=> Pyruvate + Ammonia + Methaneselenol (R09366, EC 4.4.1.1). Catalysed by cystathionine gamma-lyase: RB2501_07775.
  L-Selenocystathionine <=> Selenohomocysteine. L-Selenocystathionine + H2O <=> Selenohomocysteine + Ammonia + Pyruvate (R04941, EC 4.4.1.13). Catalysed by cysteine-S-conjugate beta-lyase: RB2501_13784.
  Selenohomocysteine <=> L-Selenomethionine. Selenohomocysteine + 5-Methyltetrahydropteroyltri-L-glutamate <=> L-Selenomethionine + Tetrahydropteroyltri-L-glutamate (R09365, EC 2.1.1.13). Catalysed by 5-methyltetrahydrofolate--homocysteine methyltransferase: RB2501_03110.
  L-Selenomethionine <=> Methaneselenol. L-Selenomethionine + H2O <=> Methaneselenol + Ammonia + 2-Oxobutanoate (R04770, EC 4.4.1.1, 4.4.1.11). Catalysed by cystathionine gamma-lyase: RB2501_07775; methionine-gamma-lyase: RB2501_14304.
  L-Selenomethionine <=> Selenomethionyl-tRNA(Met). ATP + L-Selenomethionine + tRNA(Met) <=> AMP + Diphosphate + Selenomethionyl-tRNA(Met) (R04773, EC 6.1.1.10). Catalysed by methionyl-tRNA synthetase: RB2501_05150.
  GA2 <=> Lactosylceramide. GA2 + H2O <=> Lactosylceramide + N-Acetyl-D-galactosamine (R03492, EC 3.2.1.52). Catalysed by hexosaminidase: RB2501_11507.
  Guanosine 3'-phosphate <=> Guanosine. Guanosine 3'-phosphate + H2O <=> Guanosine + Orthophosphate (R02148, EC 3.1.3.6). Catalysed by 5'/3'-nucleotidase: RB2501_08895.
  cis-2-Chloro-4-carboxymethylenebut-2-en-1,4-olide <=> 2-Chloromaleylacetate. cis-2-Chloro-4-carboxymethylenebut-2-en-1,4-olide + H2O <=> 2-Chloromaleylacetate (R05511, EC 3.1.1.45). Catalysed by carboxymethylenebutenolidase: RB2501_09575.
  L-Allothreonine <=> Glycine. L-Allothreonine <=> Glycine + Acetaldehyde (R06171, EC 4.1.2.48). Catalysed by threonine aldolase: RB2501_15569.
  (6Z,9Z,12Z)-Octadecatrienoic acid <=> Linoleate. Linoleate + 2 Reduced ferredoxin + Oxygen + 2 H+ <=> (6Z,9Z,12Z)-Octadecatrienoic acid + 2 Oxidized ferredoxin + 2 H2O (R07063, EC 1.14.19.46). Catalysed by sn-1 linoleoyl-lipid 6-desaturase: RB2501_02670.
  4-Fluoromuconolactone <=> 2-Maleylacetate. 4-Fluoromuconolactone + H2O <=> 2-Maleylacetate + Hydrofluoric acid (R08121, EC 3.1.1.45). Catalysed by carboxymethylenebutenolidase: RB2501_09575.
  1-Keto-D-chiro-inositol <=> 2,4,6/3,5-Pentahydroxycyclohexanone (R09952, EC 5.3.99.11). Catalysed by 2-keto-myo-inositol isomerase: RB2501_12032.
  Linamarin <=> Acetone cyanohydrin. Linamarin + H2O <=> Acetone cyanohydrin + beta-D-Glucose (R10040, EC 3.2.1.21). Catalysed by beta-glucosidase: RB2501_00496, RB2501_10632.
  L-Allothreonine <=> L-2-Amino-3-oxobutanoic acid. L-Allothreonine + NADP+ <=> L-2-Amino-3-oxobutanoic acid + NADPH + H+ (R10851, EC 1.1.1.381). Catalysed by 3-hydroxy acid dehydrogenase / malonic semialdehyde reductase: RB2501_07645.
  (S)-2-Aminobutanoate <=> 2-Oxobutanoate. (S)-2-Aminobutanoate + 2-Oxoglutarate <=> 2-Oxobutanoate + L-Glutamate (R10991, EC 2.6.1.42). Catalysed by branched-chain amino acid aminotransferase: RB2501_11167, RB2501_13634.
  gamma-L-Glutamyl-L-2-aminobutyrate <=> Ophthalmate. ATP + gamma-L-Glutamyl-L-2-aminobutyrate + Glycine <=> ADP + Orthophosphate + Ophthalmate (R10994, EC 6.3.2.3). Catalysed by glutathione synthase: RB2501_14639.
  H. pylori KDO2-lipid IVA <=> Stearoyl-KDO2-lipid IVA. Octadecanoyl-[acyl-carrier protein] + H. pylori KDO2-lipid IVA <=> Stearoyl-KDO2-lipid IVA + Acyl-carrier protein (R12193, EC 2.3.1.-). Catalysed by Kdo2-lipid IVA lauroyltransferase/acyltransferase: RB2501_14594.
  Daidzin <=> Daidzein. Daidzin + H2O <=> Daidzein + beta-D-Glucose (R13051, EC 3.2.1.21). Catalysed by beta-glucosidase: RB2501_00496, RB2501_10632.
  Acyl-[acyl-carrier protein] + Malonyl-[acyl-carrier protein] <=> 3-Oxoacyl-[acyl-carrier protein] + CO2 + Acyl-carrier protein (R02768, EC 2.3.1.179, 2.3.1.41). Catalysed by 3-oxoacyl-[acyl-carrier-protein] synthase I: RB2501_14734; 3-oxoacyl-[acyl-carrier-protein] synthase II: RB2501_07540.

## Other genes on the map
  RB2501_04165: cytochrome-c oxidase fixP chain [K00406]
  RB2501_04160: hypothetical protein [K00407]
  RB2501_06565: ATP synthase A subunit [K02108]
  RB2501_06555: ATP synthase F0, subunit B [K02109]
  RB2501_06560: hypothetical protein [K02110]
  RB2501_06545: ATP synthase subunit A [K02111; EC 7.1.2.2, 7.2.2.1]
  RB2501_08000: ATP synthase subunit B [K02112; EC 7.1.2.2, 7.2.2.1]
  RB2501_06550: ATP synthase subunit D [K02113]
  RB2501_08005: ATP synthase F1, epsilon subunit [K02114]
  RB2501_06540: ATP synthase F1, gamma subunit [K02115]
  RB2501_03685: Cytochrome-c oxidase [K02274; EC 7.1.1.9]
  RB2501_03690: cytochrome c oxidase subunit II [K02275; EC 7.1.1.9]
  RB2501_03585: cytochrome c oxidase subunit III [K02276; EC 7.1.1.9]
  RB2501_03580: hypothetical protein [K02277; EC 7.1.1.9]
  RB2501_01555: glucosamine-6-phosphate deaminase [K02564; EC 3.5.99.6]
  RB2501_06680: hypothetical protein [K02847; EC 2.4.99.26]
  RB2501_02885: penicillin-binding protein [K03587; EC 3.4.16.4]
  RB2501_02805: putative NADH dehydrogenase [K03885; EC 1.6.5.9]
  RB2501_04135: putative NADH dehydrogenase [K03885; EC 1.6.5.9]
  RB2501_01970: penicillin-binding protein 1A, putative [K05366; EC 2.4.99.28, 3.4.16.4]
  RB2501_06430: penicillin-binding protein 1A (PBP-1a) [K05366; EC 2.4.99.28, 3.4.16.4]
  RB2501_08925: putative penicillin-binding protein 2 [K05515; EC 3.4.16.4]
  RB2501_00711: hypothetical protein [K07259; EC 3.4.16.4, 3.4.21.-]
  RB2501_00476: putative secreted glycosyl hydrolase [K08738]
  RB2501_10732: putative secreted glycosyl hydrolase [K08738]
  RB2501_04155: probable cytochrome oxidase subunit (cbb3-type) [K15862; EC 7.1.1.9]
  RB2501_12457: hypothetical protein [K16937; EC 1.8.5.2]
  RB2501_08565: hypothetical protein [K21162]
  RB2501_08570: hypothetical protein [K21162]
  RB2501_08575: hypothetical protein [K21162]
  RB2501_13144: hypothetical protein [K21162]
  RB2501_05985: beta-N-acetylglucosaminidase [K21469; EC 3.4.16.4]

## Modules complete in this genome
  Lysine biosynthesis, DAP aminotransferase pathway, aspartate => lysine (M00527)
  Valine/isoleucine biosynthesis, pyruvate => valine / 2-oxobutanoate => isoleucine (M00019)
  Tryptophan biosynthesis, chorismate => tryptophan (M00023)
  C10-C20 isoprenoid biosynthesis, bacteria (M00364)
  Histidine biosynthesis, PRPP => histidine (M00026)
  De novo purine biosynthesis, PRPP + glutamine => IMP (M00048)
  Adenine ribonucleotide biosynthesis, IMP => ADP,ATP (M00049)
  Guanine ribonucleotide biosynthesis, IMP => GDP,GTP (M00050)
  Pyrimidine ribonucleotide biosynthesis, UMP => UDP/UTP,CDP/CTP (M00052)
  Cytochrome c oxidase, cbb3-type (M00156)
  Deoxyribonucleotide biosynthesis, ADP/GDP/CDP/UDP => dATP/dGTP/dCTP/dUTP (M00053)
  beta-Oxidation, acyl-CoA synthesis (M00086)
  CMP-KDO biosynthesis, ribulose-5P => CMP-KDO (M00063)
  Cysteine biosynthesis, homocysteine + serine => cysteine (M00338)
  Histidine degradation, histidine => N-formiminoglutamate => glutamate (M00045)
  Citrate cycle, first carbon oxidation, oxaloacetate => 2-oxoglutarate (M00010)
  Citrate cycle, second carbon oxidation, 2-oxoglutarate => oxaloacetate (M00011)
  Glycolysis, core module involving three-carbon compounds (M00002)
  Gluconeogenesis, oxaloacetate => fructose-6P (M00003)
  Pentose phosphate pathway (Pentose phosphate cycle) (M00004)
  PRPP biosynthesis, ribose-5P => PRPP (M00005)
  Pentose phosphate pathway, oxidative phase, glucose-6P => ribulose-5P (M00006)
  Glycolysis (Embden-Meyerhof pathway), glucose => pyruvate (M00001)
  Pentose phosphate pathway, non-oxidative phase, fructose-6P => ribose-5P (M00007)
  Citrate cycle (TCA cycle, Krebs cycle) (M00009)
  Proline biosynthesis, glutamate => proline (M00015)
  Threonine biosynthesis, aspartate => homoserine => threonine (M00018)
  Coenzyme A biosynthesis, pantothenate => CoA (M00120)
  Heme biosynthesis, plants and bacteria, glutamate => heme (M00121)
  Biotin biosynthesis, pimeloyl-ACP/CoA => biotin (M00123)
  Lycopene biosynthesis, geranylgeranyl-PP => lycopene (M00097)
  Assimilatory sulfate reduction, sulfate => H2S (M00176)
  Isoleucine biosynthesis, pyruvate => 2-oxobutanoate (M00535)
  Cytochrome c oxidase, prokaryotes (M00155)
  Glycine cleavage system (M00621)
  F-type ATPase, prokaryotes and chloroplasts (M00157)
  Phosphate acetyltransferase-acetate kinase pathway, acetyl-CoA => acetate (M00579)
  Leucine biosynthesis, 2-oxoisovalerate => 2-oxoisocaproate (M00432)
  Fatty acid biosynthesis, initiation (M00082)
  Fatty acid biosynthesis, elongation (M00083)
  CAM (Crassulacean acid metabolism), dark (M00168)
  Pyruvate oxidation, pyruvate => acetyl-CoA (M00307)
  Phosphatidylethanolamine (PE) biosynthesis, PA => PS => PE (M00093)
  CAM (Crassulacean acid metabolism), light (M00169)
  dTDP-L-Rha biosynthesis, Glc-1P => dTDP-L-Rha (M00793)
  Lipoic acid biosynthesis, plants and bacteria, octanoyl-ACP => dihydrolipoyl-E2/H (M00881)
  Proline degradation, proline => glutamate (M00970)
  Proline metabolism (M00972)
  GDP-L-Fuc biosynthesis, GDP-Man => GDP-L-Fuc (M01016)
  UDP-GlcA/GalA biosynthesis, UDP-Glc => UDP-GlcA => UDP-GalA (M00999)
  Zeaxanthin biosynthesis, lycopene => beta-carotene => zeaxanthin (M01045)
  GDP-Man biosynthesis, Fru-6P => GDP-Man (M01000)

## Related pathways
  Glycolysis / Gluconeogenesis; Citrate cycle (TCA cycle); Pentose phosphate pathway; Pentose and glucuronate interconversions; Fructose and mannose metabolism; Galactose metabolism; Ascorbate and aldarate metabolism; Fatty acid biosynthesis; Fatty acid degradation; Ubiquinone and other terpenoid-quinone biosynthesis; Oxidative phosphorylation; Arginine biosynthesis; Purine metabolism; Pyrimidine metabolism; Alanine, aspartate and glutamate metabolism; Glycine, serine and threonine metabolism; Monobactam biosynthesis; Cysteine and methionine metabolism; Valine, leucine and isoleucine degradation; Valine, leucine and isoleucine biosynthesis; Lysine biosynthesis; Lysine degradation; Arginine and proline metabolism; Carbapenem biosynthesis; Histidine metabolism; Tyrosine metabolism; Phenylalanine metabolism; Chlorocyclohexane and chlorobenzene degradation; Benzoate degradation; Fluorobenzoate degradation; Tryptophan metabolism; Phenylalanine, tyrosine and tryptophan biosynthesis; Novobiocin biosynthesis; beta-Alanine metabolism; Taurine and hypotaurine metabolism; Selenocompound metabolism; Cyanoamino acid metabolism; D-Amino acid metabolism; Glutathione metabolism; Starch and sucrose metabolism; Other glycan degradation; Amino sugar and nucleotide sugar metabolism; Streptomycin biosynthesis; Polyketide sugar unit biosynthesis; Acarbose and validamycin biosynthesis; Lipopolysaccharide biosynthesis; O-Antigen nucleotide sugar biosynthesis; O-Antigen repeat unit biosynthesis; Exopolysaccharide biosynthesis; Peptidoglycan biosynthesis; Teichoic acid biosynthesis; Glycerolipid metabolism; Inositol phosphate metabolism; Glycerophospholipid metabolism; alpha-Linolenic acid metabolism; Sphingolipid metabolism; Pyruvate metabolism; Toluene degradation; Glyoxylate and dicarboxylate metabolism; Propanoate metabolism; Styrene degradation; Butanoate metabolism; C5-Branched dibasic acid metabolism; One carbon pool by folate; Methane metabolism; Carbon fixation by Calvin cycle; Other carbon fixation pathways; Thiamine metabolism; Riboflavin metabolism; Vitamin B6 metabolism; Nicotinate and nicotinamide metabolism; Pantothenate and CoA biosynthesis; Biotin metabolism; Lipoic acid metabolism; Folate biosynthesis; Porphyrin metabolism; Terpenoid backbone biosynthesis; Carotenoid biosynthesis; Pinene, camphor and geraniol degradation; Nitrogen metabolism; Sulfur metabolism; Degradation of flavonoids; Biosynthesis of various plant secondary metabolites; Biosynthesis of unsaturated fatty acids
